Pantothenate and CoA biosynthesis - Streptococcus pyogenes M1 GAS (serotype M1)
KEGG pathway spy00770
Organism: Streptococcus pyogenes M1 GAS (serotype M1) (Prokaryotes > Bacteria > Bacilli > Streptococcus)
Genes are placed on KEGG's reference pathway by orthology. The organism may not use every step.
Class: Metabolism > Metabolism of cofactors and vitamins

[Coenzyme A biosynthesis, pantothenate => CoA (module M00120, complete in this genome)]
1) Pantothenate => D-4'-Phosphopantothenate. ATP + Pantothenate <=> ADP + D-4'-Phosphopantothenate (R03018, EC 2.7.1.33). Catalysed by type I pantothenate kinase: coaA (SPy_1233).
2) D-4'-Phosphopantothenate => (R)-4'-Phosphopantothenoyl-L-cysteine. CTP + D-4'-Phosphopantothenate + L-Cysteine <=> CMP + Diphosphate + (R)-4'-Phosphopantothenoyl-L-cysteine (R04231, EC 6.3.2.5). Catalysed by phosphopantothenate---cysteine ligase (CTP): dpfB (SPy_1221).
3) (R)-4'-Phosphopantothenoyl-L-cysteine => Pantetheine 4'-phosphate. (R)-4'-Phosphopantothenoyl-L-cysteine <=> Pantetheine 4'-phosphate + CO2 (R03269, EC 4.1.1.36). Catalysed by phosphopantothenoylcysteine decarboxylase: dfp (SPy_1222).
4) Pantetheine 4'-phosphate <=> Dephospho-CoA. ATP + Pantetheine 4'-phosphate <=> Diphosphate + Dephospho-CoA (R03035, EC 2.7.7.3). Catalysed by pantetheine-phosphate adenylyltransferase: kdtB (SPy_1537).
5) Dephospho-CoA => CoA. ATP + Dephospho-CoA <=> ADP + CoA (R00130, EC 2.7.1.24). Catalysed by dephospho-CoA kinase: SPy_0498.

[Further reactions]
* 2-Dehydropantoate <=> (R)-Pantoate. (R)-Pantoate + NADP+ <=> 2-Dehydropantoate + NADPH + H+ (R02472, EC 1.1.1.169). Catalysed by 2-dehydropantoate 2-reductase: apbA (SPy_0852).
* L-Valine <=> 3-Methyl-2-oxobutanoic acid. L-Valine + 2-Oxoglutarate <=> 3-Methyl-2-oxobutanoic acid + L-Glutamate (R01214, EC 2.6.1.42). Catalysed by branched-chain amino acid aminotransferase: bcaT (SPy_0911).
* CoA + Apo-[acyl-carrier protein] => Acyl-carrier protein + Adenosine 3',5'-bisphosphate. CoA + Apo-[acyl-carrier protein] <=> Adenosine 3',5'-bisphosphate + Acyl-carrier protein (R01625, EC 2.7.8.7). Catalysed by holo-[acyl-carrier protein] synthase: acpS (SPy_1804).
* Pantetheine => Pantetheine 4'-phosphate. ATP + Pantetheine <=> ADP + Pantetheine 4'-phosphate (R02971, EC 2.7.1.33). Catalysed by type I pantothenate kinase: coaA.
* N-((R)-Pantothenoyl)-L-cysteine => (R)-4'-Phosphopantothenoyl-L-cysteine. ATP + N-((R)-Pantothenoyl)-L-cysteine <=> ADP + (R)-4'-Phosphopantothenoyl-L-cysteine (R04391, EC 2.7.1.33). Catalysed by type I pantothenate kinase: coaA.

[Modules complete in this genome]
* Coenzyme A biosynthesis, pantothenate => CoA (M00120)
